One subsystem of Path2Models BMID000000141641, a genome-scale metabolic model of Acholeplasma laidlawii (strain PG-8A): 17 reactions and 15 genes.
The model assigns no subsystems; reactions are grouped by the KEGG pathway of their KEGG reaction, so a group may be only a fragment of its pathway. Arrows are two-way because the pipeline did not curate directions.

1. N6-(1,2-dicarboxyethyl)AMP AMP-lyase (fumarate-forming), EC 4.3.2.2
   AMP + fumarate(2-) ⇌ N(6)-(1,2-dicarboxylatoethyl)-AMP(4-)  (intracellular)
   Genes: purB [ACL_1332] or MetaCyc_GI40_1332_MONOMER
   KEGG R01083

2. IMP:L-aspartate ligase (GDP-forming), EC 6.3.4.4
   H(+) + IMP(2-) + L-aspartate(1-) + GTP ⇌ 2 H(+) + GDP(2-) + N(6)-(1,2-dicarboxylatoethyl)-AMP(4-) + phosphate  (intracellular)
   KEGG R01135

3. hydrogen-carbonate:L-glutamine amido-ligase (ADP-forming, carbamate-phosphorylating), EC 6.3.5.5
   H2O + 2 ATP + L-glutamine zwitterion + bicarbonate ⇌ 2 H(+) + carbamoyl phosphate(2-) + 2 ADP + L-glutamate + phosphate  (intracellular)
   Genes: ACL_RS05185 [ACL_1048]
   KEGG R00575

4. L-Aspartate:2-oxoglutarate aminotransferase, EC 2.6.1.1
   oxaloacetate + L-glutamate ⇌ 2-oxoglutarate + L-aspartate(1-)  (intracellular)
   Genes: ACL_RS00115 [ACL_0022]
   KEGG R00355

5. L-Glutamate:NADP+ oxidoreductase (deaminating), EC 1.4.1.13, 1.4.1.2, 1.4.1.3, 1.4.1.4
   H2O + NADP(+) + L-glutamate ⇌ H(+) + NH4(+) + 2-oxoglutarate + NADPH  (intracellular)
   Genes: gdhA [ACL_1093] or ACL_RS00115 [ACL_0022]
   KEGG R00248

6. L-glutamate:NAD+ oxidoreductase (deaminating), EC 1.4.1.2, 1.4.1.3, 1.4.1.4
   H2O + NAD(+) + L-glutamate ⇌ H(+) + NADH(2-) + NH4(+) + 2-oxoglutarate  (intracellular)
   Genes: gdhA [ACL_1093] or ACL_RS00115 [ACL_0022] or MetaCyc_GI40_1093_MONOMER
   KEGG R00243

7. L-glutamate:NAD+ oxidoreductase (transaminating), EC 1.4.1.14
   H(+) + NADH(2-) + 2-oxoglutarate + L-glutamine zwitterion ⇌ NAD(+) + 2 L-glutamate  (intracellular)
   Genes: ACL_RS00115 [ACL_0022] or gdhA [ACL_1093]
   KEGG R00093

8. L-glutamine:D-fructose-6-phosphate isomerase (deaminating), EC 2.6.1.16
   L-glutamine zwitterion + beta-D-fructofuranose 6-phosphate(2-) ⇌ 2-ammonio-2-deoxy-D-glucopyranose 6-phosphate(1-) + L-glutamate  (intracellular)
   Genes: nagB [ACL_0284] or ACL_RS01430 [ACL_0289] or MetaCyc_GI40_282_MONOMER
   KEGG R00768

9. L-aspartate:L-glutamine amido-ligase (AMP-forming), EC 6.3.5.4
   H2O + ATP + L-glutamine zwitterion + L-aspartate(1-) ⇌ H(+) + diphosphate(3-) + AMP + L-asparagine zwitterion + L-glutamate  (intracellular)
   Genes: asnA [ACL_1228]
   KEGG R00578

10. L-aspartate:ammonia ligase (AMP-forming), EC 6.3.1.1, 6.3.5.4
   H(+) + diphosphate(3-) + AMP + L-asparagine zwitterion ⇌ NH4(+) + ATP + L-aspartate(1-)  (intracellular)
   Genes: asnA [ACL_1228] or MetaCyc_GI40_1228_MONOMER
   KEGG R00483

11. L-Asparagine amidohydrolase, EC 3.5.1.1, 3.5.1.38, 3.5.5.4
   NH4(+) + L-aspartate(1-) ⇌ L-asparagine zwitterion + H2O  (intracellular)
   Genes: asnA [ACL_1228]
   KEGG R00485

12. L-alanine:oxaloacetate aminotransferase, EC 2.6.1.12
   pyruvate + L-aspartate(1-) ⇌ L-alanine zwitterion + oxaloacetate  (intracellular)
   Genes: ald [ACL_1095]
   KEGG R00400

13. L-Alanine:NAD+ oxidoreductase (deaminating), EC 1.4.1.1
   H2O + L-alanine zwitterion + NAD(+) ⇌ H(+) + NADH(2-) + NH4(+) + pyruvate  (intracellular)
   Genes: ald [ACL_1095] or MetaCyc_GI40_1095_MONOMER
   KEGG R00396

14. L-Alanine:2-oxoglutarate aminotransferase, EC 2.6.1.2
   pyruvate + L-glutamate ⇌ 2-oxoglutarate + L-alanine zwitterion  (intracellular)
   Genes: ald [ACL_1095]
   KEGG R00258

15. L-Glutamate:NADP+ oxidoreductase (transaminating), EC 1.4.1.13
   H(+) + 2-oxoglutarate + L-glutamine zwitterion + NADPH ⇌ NADP(+) + 2 L-glutamate  (intracellular)
   Genes: ACL_RS00115 [ACL_0022] or gdhA [ACL_1093]
   KEGG R00114

16. 5-phosphoribosylamine:diphosphate phospho-alpha-D-ribosyltransferase (glutamate-amidating), EC 2.4.2.14
   H2O + L-glutamine zwitterion + 5-phosphoribosyl diphosphate ⇌ diphosphate(3-) + 5-phosphonato-D-ribosylaminium(1-) + L-glutamate  (intracellular)
   Genes: MetaCyc_GI40_232_MONOMER or MetaCyc_GI40_233_MONOMER
   KEGG R01072

17. L-Alanine:glyoxylate aminotransferase, EC 2.6.1.44
   pyruvate + glycine ⇌ L-alanine zwitterion + glyoxylate  (intracellular)
   Genes: ald [ACL_1095]
   KEGG R00369

Subsystem: Alanine, aspartate and glutamate metabolism